A KEGG organism pathway
Organism: Sphingopyxis sp. FD7 (Prokaryotes > Bacteria > Alphaproteobacteria > Sphingopyxis)
The steps and any description are KEGG's general ones. This genome's genes are matched to them by orthology.
Only part of this genome's gene assignments is listed here. (part 2 of 2)

Further reactions:
* Acetaldehyde <=> Acetate. Acetaldehyde + NAD+ + H2O <=> Acetate + NADH + H+ (R00710, EC 1.2.1.3). Catalysed by aldehyde dehydrogenase (NAD+): SPYCA_0211.
* Fumarate + Acetoacetate <=> 4-Fumarylacetoacetate. Acetoacetate + Fumarate <=> 4-Fumarylacetoacetate + H2O (R01364, EC 3.7.1.2). Catalysed by fumarylacetoacetate (FAA) hydrolase: SPYCA_1025.
* (S)-Malate <=> Glyoxylate. (S)-Malate + CoA <=> Acetyl-CoA + H2O + Glyoxylate (R00472, EC 2.3.3.9). Catalysed by malate synthase: glcB (SPYCA_0586).
* Pyruvate <=> Phosphoenolpyruvate. ATP + Pyruvate <=> ADP + Phosphoenolpyruvate (R00200, EC 2.7.1.40). Catalysed by pyruvate kinase: SPYCA_0284.
* Pyruvate <=> Acetyl-CoA. Pyruvate + CoA + NAD+ <=> Acetyl-CoA + CO2 + NADH + H+ (R00209, EC 1.2.1.104). Catalysed by pyruvate dehydrogenase E1 component subunit alpha: SPYCA_0855; pyruvate dehydrogenase E1 component subunit beta: pdhB (SPYCA_0856); pyruvate dehydrogenase E2 component (dihydrolipoyllysine-residue acetyltransferase): SPYCA_1142.
* Succinate semialdehyde <=> Succinate. Succinate semialdehyde + NAD+ + H2O <=> Succinate + NADH + H+ (R00713, EC 1.2.1.16). Catalysed by succinate-semialdehyde dehydrogenase / glutarate-semialdehyde dehydrogenase: SPYCA_2818.
* Succinate semialdehyde <=> Succinate. Succinate semialdehyde + NADP+ + H2O <=> Succinate + NADPH + H+ (R00714, EC 1.2.1.16, 1.2.1.79). Catalysed by succinate-semialdehyde dehydrogenase / glutarate-semialdehyde dehydrogenase: SPYCA_2818.
* Adipyl-CoA <=> 5-Carboxy-2-pentenoyl-CoA. Adipyl-CoA + FAD <=> 5-Carboxy-2-pentenoyl-CoA + FADH2 (R06943, EC 1.3.99.-). Catalysed by acyl-CoA dehydrogenase: SPYCA_1603.
* L-Glutamate <=> L-Glutamine. 2 L-Glutamate + NADP+ <=> L-Glutamine + 2-Oxoglutarate + NADPH + H+ (R00114, EC 1.4.1.13). Catalysed by glutamate synthase (NADPH) large chain: SPYCA_0436; glutamate synthase (NADPH) small chain: SPYCA_0438.
* L-Glutamate <=> 2-Oxoglutarate. L-Glutamate + NAD+ + H2O <=> 2-Oxoglutarate + Ammonia + NADH + H+ (R00243, EC 1.4.1.2). Catalysed by glutamate dehydrogenase: SPYCA_0080.
* 2-Oxoglutarate <=> Succinyl-CoA. 2-Oxoglutarate + CoA + NAD+ <=> Succinyl-CoA + CO2 + NADH + H+ (R08549, EC 1.2.1.105). Catalysed by 2-oxoglutarate dehydrogenase E1 component: sucA (SPYCA_0114); 2-oxoglutarate dehydrogenase E2 component (dihydrolipoamide succinyltransferase): SPYCA_0115.
* L-Glutamate <=> L-Glutamyl-tRNA(Glu). tRNA(Glu) + L-Glutamate + ATP <=> L-Glutamyl-tRNA(Glu) + Diphosphate + AMP (R05578, EC 6.1.1.17). Catalysed by glutamyl-tRNA synthetase: gltX (SPYCA_1885), gltX (SPYCA_2995).
* (S)-4-Amino-5-oxopentanoate <=> 5-Aminolevulinate. 5-Aminolevulinate <=> (S)-4-Amino-5-oxopentanoate (R02272, EC 5.4.3.8). Catalysed by glutamate-1-semialdehyde 2,1-aminomutase: SPYCA_1019.
* 5-Aminolevulinate <=> Porphobilinogen. 2 5-Aminolevulinate <=> Porphobilinogen + 2 H2O (R00036, EC 4.2.1.24). Catalysed by porphobilinogen synthase: SPYCA_3397.
* Porphobilinogen <=> Hydroxymethylbilane. 4 Porphobilinogen + H2O <=> Hydroxymethylbilane + 4 Ammonia (R00084, EC 2.5.1.61). Catalysed by hydroxymethylbilane synthase: hemC (SPYCA_3064).
* Hydroxymethylbilane <=> Uroporphyrinogen III. Hydroxymethylbilane <=> Uroporphyrinogen III + H2O (R03165, EC 4.2.1.75). Catalysed by uroporphyrinogen-III synthase: SPYCA_3063.
* Uroporphyrinogen III <=> Precorrin 2. 2 S-Adenosyl-L-methionine + Uroporphyrinogen III <=> 2 S-Adenosyl-L-homocysteine + Precorrin 2 (R03194, EC 2.1.1.107). Catalysed by uroporphyrin-III C-methyltransferase / precorrin-2 dehydrogenase / sirohydrochlorin ferrochelatase: SPYCA_2269.
* Precorrin 2 <=> Sirohydrochlorin. Precorrin 2 + NAD+ <=> Sirohydrochlorin + NADH + H+ (R03947, EC 1.3.1.76). Catalysed by uroporphyrin-III C-methyltransferase / precorrin-2 dehydrogenase / sirohydrochlorin ferrochelatase: SPYCA_2269.
* Isocitrate <=> Glyoxylate. Isocitrate <=> Succinate + Glyoxylate (R00479, EC 4.1.3.1). Catalysed by isocitrate/methylisocitrate lyase: SPYCA_1335.
* 3-Phospho-D-glycerate <=> 3-Phosphonooxypyruvate. 3-Phospho-D-glycerate + NAD+ <=> 3-Phosphonooxypyruvate + NADH + H+ (R01513, EC 1.1.1.95). Catalysed by D-3-phosphoglycerate dehydrogenase / 2-oxoglutarate reductase: SPYCA_2291.
* D-Ribose 5-phosphate <=> 5-Phospho-alpha-D-ribose 1-diphosphate. ATP + D-Ribose 5-phosphate <=> AMP + 5-Phospho-alpha-D-ribose 1-diphosphate (R01049, EC 2.7.6.1). Catalysed by ribose-phosphate pyrophosphokinase: SPYCA_2998.
* L-Serine <=> O-Acetyl-L-serine. L-Serine + Acetyl-CoA <=> O-Acetyl-L-serine + CoA (R00586, EC 2.3.1.30). Catalysed by serine O-acetyltransferase: SPYCA_0858.
* Hydrogen sulfide + O-Acetyl-L-serine <=> Acetate + L-Cysteine. O-Acetyl-L-serine + Hydrogen sulfide <=> L-Cysteine + Acetate (R00897, EC 2.5.1.47). Catalysed by cysteine synthase: SPYCA_0637, cysK4 (SPYCA_1614).
* L-Serine <=> 5,10-Methylenetetrahydromethanopterin. L-Serine + 5,6,7,8-Tetrahydromethanopterin <=> 5,10-Methylenetetrahydromethanopterin + Glycine + H2O (R09099, EC 2.1.2.1). Catalysed by glycine hydroxymethyltransferase: glyA.
* 2-Phospho-D-glycerate <=> 3-Phospho-D-glycerate (R01518, EC 5.4.2.11). Catalysed by 2,3-bisphosphoglycerate-dependent phosphoglycerate mutase: SPYCA_3112.
* alpha-D-Glucose 6-phosphate <=> beta-D-Fructose 6-phosphate (R02740, EC 5.3.1.9). Catalysed by glucose-6-phosphate isomerase: pgi.
* 4-Maleylacetoacetate <=> 4-Fumarylacetoacetate (R03181, EC 5.2.1.2). Catalysed by maleylacetoacetate isomerase: SPYCA_1300.
* 2,5-Dihydroxybenzoate <=> Maleylpyruvate. 2,5-Dihydroxybenzoate + Oxygen <=> Maleylpyruvate (R02656, EC 1.13.11.4). Catalysed by gentisate 1,2-dioxygenase: SPYCA_1532.
* 3,4-Dihydroxybenzoate <=> 4-Carboxy-2-hydroxymuconate semialdehyde. 3,4-Dihydroxybenzoate + Oxygen <=> 4-Carboxy-2-hydroxymuconate semialdehyde (R01632, EC 1.13.11.8). Catalysed by protocatechuate 4,5-dioxygenase, alpha chain: SPYCA_3669; protocatechuate 4,5-dioxygenase, beta chain: SPYCA_3670.
* 2,3-Dihydroxytoluene <=> 2-Hydroxy-6-keto-2,4-heptadienoate. 2,3-Dihydroxytoluene + Oxygen <=> 2-Hydroxy-6-keto-2,4-heptadienoate (R04089, EC 1.13.11.2). Catalysed by catechol 2,3-dioxygenase: SPYCA_3472.
* S-Formylglutathione <=> Formate. S-Formylglutathione + H2O <=> Formate + Glutathione (R00527, EC 3.1.2.12). Catalysed by S-formylglutathione hydrolase: SPYCA_2008.
* D-Gluconic acid <=> 6-Phospho-D-gluconate. ATP + D-Gluconic acid <=> ADP + 6-Phospho-D-gluconate (R01737, EC 2.7.1.12). Catalysed by gluconokinase: SPYCA_3787.
* 2-Dehydro-3-deoxy-D-gluconate <=> (4S)-4,6-Dihydroxy-2,5-dioxohexanoate. 2-Dehydro-3-deoxy-D-gluconate + NAD+ <=> (4S)-4,6-Dihydroxy-2,5-dioxohexanoate + NADH + H+ (R01542, EC 1.1.1.127). Catalysed by 2-dehydro-3-deoxy-D-gluconate 5-dehydrogenase: SPYCA_2611.
* L-Aspartate 4-semialdehyde <=> (2S,4S)-4-Hydroxy-2,3,4,5-tetrahydrodipicolinate. L-Aspartate 4-semialdehyde + Pyruvate <=> (2S,4S)-4-Hydroxy-2,3,4,5-tetrahydrodipicolinate + H2O (R10147, EC 4.3.3.7). Catalysed by 4-hydroxy-tetrahydrodipicolinate synthase: SPYCA_1863.
* Ectoine <=> 5-Hydroxyectoine. Ectoine + 2-Oxoglutarate + Oxygen <=> 5-Hydroxyectoine + Succinate + CO2 (R08050, EC 1.14.11.55). Catalysed by ectoine hydroxylase: SPYCA_2988.
* 2-Hydroxy-5-carboxymethylmuconate semialdehyde <=> 5-Carboxymethyl-2-hydroxymuconate. 2-Hydroxy-5-carboxymethylmuconate semialdehyde + NADP+ + H2O <=> 5-Carboxymethyl-2-hydroxymuconate + NADPH + H+ (R04419, EC 1.1.1.312). Catalysed by 2-hydroxy-4-carboxymuconate semialdehyde hemiacetal dehydrogenase: SPYCA_3671.
* Pimeloyl-CoA <=> 6-Carboxyhex-2-enoyl-CoA. Pimeloyl-CoA + NAD+ <=> 6-Carboxyhex-2-enoyl-CoA + NADH + H+ (R05311, EC 1.3.1.62). Catalysed by pimeloyl-CoA dehydrogenase large subunit: SPYCA_1004; pimeloyl-CoA dehydrogenase small subunit: SPYCA_1005.
* 3-Hydroxypimeloyl-CoA <=> 3-Oxopimeloyl-CoA. 3-Hydroxypimeloyl-CoA + NAD+ <=> 3-Oxopimeloyl-CoA + NADH + H+ (R05305, EC 1.1.1.35). Catalysed by 3-hydroxyacyl-CoA dehydrogenase: SPYCA_2579.
* Acrylic acid <=> Acrylamide. Acrylic acid + Ammonia <=> Acrylamide + H2O (R05551, EC 3.5.1.4). Catalysed by amidase: SPYCA_0837.
* 3'-Phosphoadenylyl sulfate <=> Adenylyl sulfate. 3'-Phosphoadenylyl sulfate + H2O <=> Adenylyl sulfate + Orthophosphate (R00508, EC 3.1.3.7). Catalysed by 3'(2'), 5'-bisphosphate nucleotidase: SPYCA_1371.
* O-Succinyl-L-homoserine + Hydrogen sulfide <=> L-Homocysteine + Succinate (R01288, EC 2.5.1.-). Catalysed by O-succinylhomoserine sulfhydrylase: SPYCA_1572.
* Hydrogen sulfide <=> Polysulfide. n Hydrogen sulfide + n Quinone <=> Polysulfide + n Hydroquinone (R10152, EC 1.8.5.4). Catalysed by sulfide:quinone oxidoreductase: SPYCA_0469.
* Thiosulfate <=> Sulfite. Thiosulfate + Cyanide ion <=> Sulfite + Thiocyanate (R01931, EC 2.8.1.1). Catalysed by thiosulfate/3-mercaptopyruvate sulfurtransferase: SPYCA_2585.
* Parapyruvate <=> Pyruvate. Parapyruvate <=> 2 Pyruvate (R00008, EC 4.1.3.17). Catalysed by 4-hydroxy-4-methyl-2-oxoglutarate aldolase: SPYCA_3665.
* D-Glucose 1-phosphate <=> UDP-glucose. UTP + D-Glucose 1-phosphate <=> Diphosphate + UDP-glucose (R00289, EC 2.7.7.9). Catalysed by UTP--glucose-1-phosphate uridylyltransferase: SPYCA_2665.
* UDP-glucose <=> UDP-glucuronate. UDP-glucose + H2O + 2 NAD+ <=> UDP-glucuronate + 2 NADH + 2 H+ (R00286, EC 1.1.1.22). Catalysed by UDPglucose 6-dehydrogenase: SPYCA_1440.
* 4-Carboxy-4-hydroxy-2-oxoadipate <=> Pyruvate + Oxaloacetate. 4-Carboxy-4-hydroxy-2-oxoadipate <=> Oxaloacetate + Pyruvate (R00350, EC 4.1.3.17). Catalysed by 4-hydroxy-4-methyl-2-oxoglutarate aldolase: SPYCA_3665.
* O-Phospho-L-serine <=> L-Serine. O-Phospho-L-serine + H2O <=> L-Serine + Orthophosphate (R00582, EC 3.1.3.3). Catalysed by phosphoserine phosphatase: SPYCA_1686.
* D-Fructose 1-phosphate <=> Glycerone phosphate. D-Fructose 1-phosphate <=> Glycerone phosphate + D-Glyceraldehyde (R02568, EC 4.1.2.13). Catalysed by fructose-bisphosphate aldolase, class I: SPYCA_1241.
* D-Glucono-1,5-lactone <=> D-Gluconic acid. D-Glucono-1,5-lactone + H2O <=> D-Gluconic acid (R01519, EC 3.1.1.17). Catalysed by gluconolactonase: SPYCA_2820.
* beta-D-Glucose <=> beta-D-Glucose 6-phosphate. ATP + beta-D-Glucose <=> ADP + beta-D-Glucose 6-phosphate (R01600, EC 2.7.1.2). Catalysed by glucokinase: SPYCA_1010.
* alpha-D-Glucose <=> alpha-D-Glucose 6-phosphate. ATP + alpha-D-Glucose <=> ADP + alpha-D-Glucose 6-phosphate (R01786, EC 2.7.1.2). Catalysed by glucokinase: SPYCA_1010.
* Butanal <=> Butanoyl-CoA. Butanal + CoA + NAD+ <=> Butanoyl-CoA + NADH + H+ (R01172, EC 1.2.1.10). Catalysed by acetaldehyde dehydrogenase: xylQ.
* Delta4-Dafachronic acid <=> (25S)-3-Oxocholest-4-en-26-oyl-CoA. ATP + Delta4-Dafachronic acid + CoA <=> AMP + Diphosphate + (25S)-3-Oxocholest-4-en-26-oyl-CoA (R10770, EC 6.2.1.42). Catalysed by 3-oxocholest-4-en-26-oate---CoA ligase: SPYCA_0542.
* (25R)-3-Oxocholest-4-en-26-oate <=> (25R)-3-Oxocholest-4-en-26-oyl-CoA. (25R)-3-Oxocholest-4-en-26-oate + ATP + CoA <=> (25R)-3-Oxocholest-4-en-26-oyl-CoA + AMP + Diphosphate (R13461, EC 6.2.1.42). Catalysed by 3-oxocholest-4-en-26-oate---CoA ligase: SPYCA_0542.
* D-Glucuronate <=> D-Fructuronate (R01482, EC 5.3.1.12). Catalysed by glucuronate isomerase: SPYCA_2600.
* Pyridoxamine <=> Pyridoxal. Pyridoxamine + H2O + Oxygen <=> Pyridoxal + Ammonia + Hydrogen peroxide (R01710, EC 1.4.3.5). Catalysed by pyridoxamine 5'-phosphate oxidase: SPYCA_2116.
* Pyridoxine <=> Pyridoxal. Pyridoxine + Oxygen <=> Pyridoxal + Hydrogen peroxide (R01711, EC 1.4.3.5). Catalysed by pyridoxamine 5'-phosphate oxidase: SPYCA_2116.
* L-Homoserine <=> O-Phospho-L-homoserine. ATP + L-Homoserine <=> ADP + O-Phospho-L-homoserine (R01771, EC 2.7.1.39). Catalysed by homoserine kinase type II: SPYCA_1036.
* O-Phospho-L-homoserine <=> L-Threonine. O-Phospho-L-homoserine + H2O <=> L-Threonine + Orthophosphate (R01466, EC 4.2.3.1). Catalysed by threonine synthase: SPYCA_1542.
* L-Threonine <=> Glycine. L-Threonine <=> Glycine + Acetaldehyde (R00751, EC 4.1.2.48). Catalysed by threonine aldolase: SPYCA_2326.
* L-Homoserine <=> L-Aspartate 4-semialdehyde. L-Homoserine + NAD+ <=> L-Aspartate 4-semialdehyde + NADH + H+ (R01773, EC 1.1.1.3). Catalysed by homoserine dehydrogenase: SPYCA_2625.
* L-Homoserine <=> L-Aspartate 4-semialdehyde. L-Homoserine + NADP+ <=> L-Aspartate 4-semialdehyde + NADPH + H+ (R01775, EC 1.1.1.3). Catalysed by homoserine dehydrogenase: SPYCA_2625.
* L-Homoserine <=> O-Succinyl-L-homoserine. Succinyl-CoA + L-Homoserine <=> CoA + O-Succinyl-L-homoserine (R01777, EC 2.3.1.46). Catalysed by homoserine O-acetyltransferase/O-succinyltransferase: metX (SPYCA_3056).
* D-Mannonate <=> D-Fructuronate. D-Mannonate + NAD+ <=> D-Fructuronate + NADH + H+ (R02454, EC 1.1.1.57). Catalysed by fructuronate reductase: SPYCA_2599.
* epsilon-Caprolactone <=> 6-Hydroxyhexanoic acid. epsilon-Caprolactone + H2O <=> 6-Hydroxyhexanoic acid (R03751, EC 3.1.1.17). Catalysed by gluconolactonase: SPYCA_2820.
* N-Succinyl-LL-2,6-diaminoheptanedioate <=> LL-2,6-Diaminoheptanedioate. N-Succinyl-LL-2,6-diaminoheptanedioate + H2O <=> Succinate + LL-2,6-Diaminoheptanedioate (R02734, EC 3.5.1.18). Catalysed by succinyl-diaminopimelate desuccinylase: SPYCA_2786.
* LL-2,6-Diaminoheptanedioate <=> meso-2,6-Diaminoheptanedioate (R02735, EC 5.1.1.7). Catalysed by diaminopimelate epimerase: dapF (SPYCA_3404).
* 2-Carboxy-2,5-dihydro-5-oxofuran-2-acetate <=> 2-Oxo-2,3-dihydrofuran-5-acetate. 2-Carboxy-2,5-dihydro-5-oxofuran-2-acetate <=> 2-Oxo-2,3-dihydrofuran-5-acetate + CO2 (R03470, EC 4.1.1.44). Catalysed by 4-carboxymuconolactone decarboxylase: SPYCA_2735.
* D-Allose 6-phosphate <=> D-Allulose 6-phosphate (R09030, EC 5.3.1.6). Catalysed by ribose 5-phosphate isomerase B: SPYCA_1783.
* 3-Hydroxy-3-(4-methylpent-3-en-1-yl)glutaryl-CoA <=> 7-Methyl-3-oxo-6-octenoyl-CoA. 3-Hydroxy-3-(4-methylpent-3-en-1-yl)glutaryl-CoA <=> 7-Methyl-3-oxo-6-octenoyl-CoA + Acetate (R08090, EC 4.1.3.4). Catalysed by hydroxymethylglutaryl-CoA lyase: SPYCA_1678.
* (2E)-5-Methylhexa-2,4-dienoyl-CoA <=> 3-Hydroxy-5-methylhex-4-enoyl-CoA. (2E)-5-Methylhexa-2,4-dienoyl-CoA + H2O <=> 3-Hydroxy-5-methylhex-4-enoyl-CoA (R08093, EC 4.2.1.17). Catalysed by enoyl-CoA hydratase: SPYCA_2591.
* O-Phospho-L-serine <=> 3-Phosphonooxypyruvate. O-Phospho-L-serine + 2-Oxoglutarate <=> 3-Phosphonooxypyruvate + L-Glutamate (R04173, EC 2.6.1.52). Catalysed by phosphoserine aminotransferase: SPYCA_2290.
* 2,3,4,5-Tetrahydrodipicolinate <=> (2S,4S)-4-Hydroxy-2,3,4,5-tetrahydrodipicolinate. 2,3,4,5-Tetrahydrodipicolinate + NAD+ + H2O <=> (2S,4S)-4-Hydroxy-2,3,4,5-tetrahydrodipicolinate + NADH + H+ (R04198, EC 1.17.1.8). Catalysed by 4-hydroxy-tetrahydrodipicolinate reductase: SPYCA_3387.
* 2,3,4,5-Tetrahydrodipicolinate <=> (2S,4S)-4-Hydroxy-2,3,4,5-tetrahydrodipicolinate. 2,3,4,5-Tetrahydrodipicolinate + NADP+ + H2O <=> (2S,4S)-4-Hydroxy-2,3,4,5-tetrahydrodipicolinate + NADPH + H+ (R04199, EC 1.17.1.8). Catalysed by 4-hydroxy-tetrahydrodipicolinate reductase: SPYCA_3387.
* Protoanemonin <=> cis-Acetylacrylate. Protoanemonin + H2O <=> cis-Acetylacrylate (R05510, EC 3.1.1.45). Catalysed by carboxymethylenebutenolidase: SPYCA_2419.
* 2-Hydroxy-2-hydropyrone-4,6-dicarboxylate <=> 2-Pyrone-4,6-dicarboxylate. 2-Hydroxy-2-hydropyrone-4,6-dicarboxylate + NAD+ <=> 2-Pyrone-4,6-dicarboxylate + NADH + H+ (R04278, EC 1.1.1.312). Catalysed by 2-hydroxy-4-carboxymuconate semialdehyde hemiacetal dehydrogenase: SPYCA_3671.
* 2-Pyrone-4,6-dicarboxylate <=> (1E)-4-Oxobut-1-ene-1,2,4-tricarboxylate. 2-Pyrone-4,6-dicarboxylate + H2O <=> (1E)-4-Oxobut-1-ene-1,2,4-tricarboxylate (R04277, EC 3.1.1.57). Catalysed by 2-pyrone-4,6-dicarboxylate lactonase: SPYCA_3663.
* 2-Hydroxy-2-hydropyrone-4,6-dicarboxylate <=> 2-Pyrone-4,6-dicarboxylate. 2-Hydroxy-2-hydropyrone-4,6-dicarboxylate + NADP+ <=> 2-Pyrone-4,6-dicarboxylate + NADPH + H+ (R04279, EC 1.1.1.312). Catalysed by 2-hydroxy-4-carboxymuconate semialdehyde hemiacetal dehydrogenase: SPYCA_3671.
* 2,3,4,5-Tetrahydrodipicolinate <=> N-Succinyl-2-L-amino-6-oxoheptanedioate. Succinyl-CoA + 2,3,4,5-Tetrahydrodipicolinate + H2O <=> CoA + N-Succinyl-2-L-amino-6-oxoheptanedioate (R04365, EC 2.3.1.117). Catalysed by 2,3,4,5-tetrahydropyridine-2,6-dicarboxylate N-succinyltransferase: dapD (SPYCA_3114).
* N-Succinyl-LL-2,6-diaminoheptanedioate <=> N-Succinyl-2-L-amino-6-oxoheptanedioate. N-Succinyl-LL-2,6-diaminoheptanedioate + 2-Oxoglutarate <=> N-Succinyl-2-L-amino-6-oxoheptanedioate + L-Glutamate (R04475, EC 2.6.1.17). Catalysed by acetylornithine/N-succinyldiaminopimelate aminotransferase: argD (SPYCA_1282).
* 4-Carboxy-4-hydroxy-2-oxoadipate <=> (1E,3E)-4-Hydroxybuta-1,3-diene-1,2,4-tricarboxylate. 4-Carboxy-4-hydroxy-2-oxoadipate <=> (1E)-4-Oxobut-1-ene-1,2,4-tricarboxylate + H2O (R04478, EC 4.2.1.83). Catalysed by 4-oxalmesaconate hydratase: SPYCA_3668.
* (1E,3E)-4-Hydroxybuta-1,3-diene-1,2,4-tricarboxylate <=> (1E)-4-Oxobut-1-ene-1,2,4-tricarboxylate. (1E)-4-Oxobut-1-ene-1,2,4-tricarboxylate <=> (1E,3E)-4-Hydroxybuta-1,3-diene-1,2,4-tricarboxylate (R07839, EC 5.3.2.8). Catalysed by 4-oxalomesaconate tautomerase: SPYCA_3664.
* cis-4-Carboxymethylenebut-2-en-4-olide <=> 2-Maleylacetate. cis-4-Carboxymethylenebut-2-en-4-olide + H2O <=> 2-Maleylacetate (R03893, EC 3.1.1.45). Catalysed by carboxymethylenebutenolidase: SPYCA_2419.
* 1,1-Dichloro-2,2-bis(4-chlorophenyl)ethylene <=> cis-3-[2,2-Dichloro-1-(4-chlorophenyl)vinyl]-6-chlorocyclohexa-3,5-diene-1,2-diol. 1,1-Dichloro-2,2-bis(4-chlorophenyl)ethylene + NADH + H+ + Oxygen <=> cis-3-[2,2-Dichloro-1-(4-chlorophenyl)vinyl]-6-chlorocyclohexa-3,5-diene-1,2-diol + NAD+ (R05475, EC 1.14.12.-). Catalysed by biphenyl 2,3-dioxygenase subunit beta: bphA2; biphenyl 2,3-dioxygenase ferredoxin component: ipbAc; biphenyl 2,3-dioxygenase ferredoxin reductase component: bphA4.
* 1,1-Dichloro-2-(dihydroxy-4'-chlorophenyl)-2-(4'-chlorophenyl)ethylene <=> 6-Oxo-2-hydroxy-7-(4'-chlorophenyl)-3,8,8-trichloroocta-2E,4E,7E-trienoate. 1,1-Dichloro-2-(dihydroxy-4'-chlorophenyl)-2-(4'-chlorophenyl)ethylene + Oxygen <=> 6-Oxo-2-hydroxy-7-(4'-chlorophenyl)-3,8,8-trichloroocta-2E,4E,7E-trienoate (R05256, EC 1.13.11.-). Catalysed by biphenyl-2,3-diol 1,2-dioxygenase: bphC1.
* 3-Sulfocatechol <=> 2-Hydroxymuconate. 3-Sulfocatechol + Oxygen + H2O <=> 2-Hydroxymuconate + Sulfite (R07795, EC 1.13.11.2). Catalysed by catechol 2,3-dioxygenase: SPYCA_3472.
* Chloroacetaldehyde <=> Chloroacetic acid. Chloroacetaldehyde + NAD+ + H2O <=> Chloroacetic acid + NADH + H+ (R05286, EC 1.2.1.3). Catalysed by aldehyde dehydrogenase (NAD+): SPYCA_0211.
* trans-3-Chloroallyl aldehyde <=> trans-3-Chloroacrylic acid. trans-3-Chloroallyl aldehyde + H2O <=> trans-3-Chloroacrylic acid + 2 H+ (R05237, EC 1.2.1.3). Catalysed by aldehyde dehydrogenase (NAD+): SPYCA_0211.
* cis-3-Chloroallyl aldehyde <=> cis-3-Chloroacrylic acid. cis-3-Chloroallyl aldehyde + H2O <=> cis-3-Chloroacrylic acid + 2 H+ (R05238, EC 1.2.1.3). Catalysed by aldehyde dehydrogenase (NAD+): SPYCA_0211.
* 3-Vinylcatechol <=> 2-Hydroxy-6-oxoocta-2,4,7-trienoate. 3-Vinylcatechol + Oxygen <=> 2-Hydroxy-6-oxoocta-2,4,7-trienoate (R05404, EC 1.13.11.2). Catalysed by catechol 2,3-dioxygenase: SPYCA_3472.
* 2-Hydroxy-6-oxoocta-2,4,7-trienoate <=> 2-Hydroxy-2,4-pentadienoate + Acrylic acid. 2-Hydroxy-6-oxoocta-2,4,7-trienoate + H2O <=> 2-Hydroxy-2,4-pentadienoate + Acrylic acid (R05362, EC 3.7.1.9). Catalysed by 2-hydroxymuconate-semialdehyde hydrolase: xylFII.
* Phenylpropanoate <=> cis-3-(Carboxy-ethyl)-3,5-cyclo-hexadiene-1,2-diol. Phenylpropanoate + Oxygen + NADH + H+ <=> cis-3-(Carboxy-ethyl)-3,5-cyclo-hexadiene-1,2-diol + NAD+ (R06782, EC 1.14.12.19). Catalysed by 3-phenylpropionate/trans-cinnamate dioxygenase ferredoxin reductase component: fdrII; 3-phenylpropionate/trans-cinnamate dioxygenase subunit beta: SPYCA_3463.
* 4-Chlorocatechol <=> 5-Chloro-2-hydroxymuconic semialdehyde. 4-Chlorocatechol + Oxygen <=> 5-Chloro-2-hydroxymuconic semialdehyde (R05406, EC 1.13.11.2). Catalysed by catechol 2,3-dioxygenase: SPYCA_3472.
* cis-2-Chloro-4-carboxymethylenebut-2-en-1,4-olide <=> 2-Chloromaleylacetate. cis-2-Chloro-4-carboxymethylenebut-2-en-1,4-olide + H2O <=> 2-Chloromaleylacetate (R05511, EC 3.1.1.45). Catalysed by carboxymethylenebutenolidase: SPYCA_2419.
* trans-4-Carboxymethylenebut-2-en-4-olide <=> 2-Maleylacetate. trans-4-Carboxymethylenebut-2-en-4-olide + H2O <=> 2-Maleylacetate (R06838, EC 3.1.1.45). Catalysed by carboxymethylenebutenolidase: SPYCA_2419.
* 3-Chlorocatechol <=> 3-Chloro-2-hydroxymuconic semialdehyde. 3-Chlorocatechol + Oxygen <=> 3-Chloro-2-hydroxymuconic semialdehyde (R07827, EC 1.13.11.39). Catalysed by biphenyl-2,3-diol 1,2-dioxygenase: bphC1.
* N-Cyclohexylformamide <=> Cyclohexyl isocyanide. N-Cyclohexylformamide <=> Cyclohexyl isocyanide + H2O (R05771, EC 4.2.1.103). Catalysed by cyclohexyl-isocyanide hydratase: SPYCA_0184.
* (R)-Limonene <=> Limonene-1,2-epoxide. (R)-Limonene + NADH + Oxygen + H+ <=> Limonene-1,2-epoxide + NAD+ + H2O (R06398, EC 1.14.13.107). Catalysed by limonene 1,2-monooxygenase: SPYCA_3648.
* 2,5-Dichloro-carboxymethylenebut-2-en-4-olide <=> 2,5-Dichloro-4-oxohex-2-enedioate. 2,5-Dichloro-carboxymethylenebut-2-en-4-olide + H2O <=> 2,5-Dichloro-4-oxohex-2-enedioate (R06835, EC 3.1.1.45). Catalysed by carboxymethylenebutenolidase: SPYCA_2419.
* 2-Phenylacetamide <=> Phenylacetic acid. 2-Phenylacetamide + H2O <=> Phenylacetic acid + Ammonia (R02540, EC 3.5.1.4). Catalysed by amidase: SPYCA_0837.
* Phenylacetonitrile <=> Phenylacetic acid. Phenylacetonitrile + 2 H2O <=> Phenylacetic acid + Ammonia (R07855, EC 3.5.5.1). Catalysed by nitrilase: SPYCA_1533.
* Thiobenzamide <=> Thiobenzamide S-oxide. Thiobenzamide + Oxygen + NADPH + H+ <=> Thiobenzamide S-oxide + NADP+ + H2O (R07836, EC 1.14.13.-). Catalysed by monooxygenase: SPYCA_2062.
* Thiobenzamide S-oxide <=> Thiobenzamide S,S-dioxide. Thiobenzamide S-oxide + NADPH + H+ + Oxygen <=> Thiobenzamide S,S-dioxide + NADP+ + H2O (R07837, EC 1.14.13.-). Catalysed by monooxygenase: SPYCA_2062.
* Benzonitrile <=> Benzoate. Benzonitrile + 2 H2O <=> Benzoate + Ammonia (R05591, EC 3.5.5.1). Catalysed by nitrilase: SPYCA_1533.
* Benzamide <=> Benzoate. Benzamide + H2O <=> Benzoate + Ammonia (R05590, EC 3.5.1.4). Catalysed by amidase: SPYCA_0837.
* Trinitrotoluene <=> 4-Hydroxylamino-2,6-dinitrotoluene. Trinitrotoluene + 2 NADPH + 2 H+ <=> 4-Hydroxylamino-2,6-dinitrotoluene + 2 NADP+ + H2O (R08014, EC 1.-.-.-). Catalysed by N-ethylmaleimide reductase: SPYCA_2949.
* Trinitrotoluene <=> 4-Hydroxylamino-2,6-dinitrotoluene. Trinitrotoluene + 2 NADH + 2 H+ <=> 4-Hydroxylamino-2,6-dinitrotoluene + 2 NAD+ + H2O (R08017, EC 1.-.-.-). Catalysed by N-ethylmaleimide reductase: SPYCA_2949.
* Trinitrotoluene <=> 2-Hydroxylamino-4,6-dinitrotoluene. Trinitrotoluene + 2 NADH + 2 H+ <=> 2-Hydroxylamino-4,6-dinitrotoluene + 2 NAD+ + H2O (R08042, EC 1.-.-.-). Catalysed by N-ethylmaleimide reductase: SPYCA_2949.
* 5-Fluoromuconolactone <=> 2-Maleylacetate. 5-Fluoromuconolactone + H2O <=> 2-Maleylacetate + Hydrofluoric acid (R08120, EC 3.1.1.45). Catalysed by carboxymethylenebutenolidase: SPYCA_2419.
* 4-Fluoromuconolactone <=> 2-Maleylacetate. 4-Fluoromuconolactone + H2O <=> 2-Maleylacetate + Hydrofluoric acid (R08121, EC 3.1.1.45). Catalysed by carboxymethylenebutenolidase: SPYCA_2419.
* 2,3,5-Trichlorodienelactone <=> 2,3,5-Trichloromaleylacetate. 2,3,5-Trichlorodienelactone + H2O <=> 2,3,5-Trichloromaleylacetate (R09136, EC 3.1.1.45). Catalysed by carboxymethylenebutenolidase: SPYCA_2419.
* 3-Chloro-2-methyldienelactone <=> 3-Chloro-2-methylmaleylacetate. 3-Chloro-2-methyldienelactone + H2O <=> 3-Chloro-2-methylmaleylacetate (R09220, EC 3.1.1.45). Catalysed by carboxymethylenebutenolidase: SPYCA_2419.
* 2-Chloro-5-methyl-cis-dienelactone <=> 2-Chloro-5-methylmaleylacetate. 2-Chloro-5-methyl-cis-dienelactone + H2O <=> 2-Chloro-5-methylmaleylacetate (R09222, EC 3.1.1.45). Catalysed by carboxymethylenebutenolidase: SPYCA_2419.
* 3-O-Methylgallate <=> 2-Pyrone-4,6-dicarboxylate. 3-O-Methylgallate + Oxygen <=> 2-Pyrone-4,6-dicarboxylate + Methanol (R04280, EC 1.13.11.8). Catalysed by protocatechuate 4,5-dioxygenase, alpha chain: SPYCA_3669; protocatechuate 4,5-dioxygenase, beta chain: SPYCA_3670.
* Gallate <=> (1E)-4-Oxobut-1-ene-1,2,4-tricarboxylate. Gallate + Oxygen <=> (1E)-4-Oxobut-1-ene-1,2,4-tricarboxylate (R09565, EC 1.13.11.8). Catalysed by protocatechuate 4,5-dioxygenase, alpha chain: SPYCA_3669; protocatechuate 4,5-dioxygenase, beta chain: SPYCA_3670.
* 3-O-Methylgallate <=> 4-Carboxy-2-hydroxy-6-methoxy-6-oxohexa-2,4-dienoate. 3-O-Methylgallate + Oxygen <=> 4-Carboxy-2-hydroxy-6-methoxy-6-oxohexa-2,4-dienoate (R09272, EC 1.13.11.8). Catalysed by protocatechuate 4,5-dioxygenase, alpha chain: SPYCA_3669; protocatechuate 4,5-dioxygenase, beta chain: SPYCA_3670.
* (S)-Limonene <=> (4S)-Limonene-1,2-epoxide. (S)-Limonene + NADH + H+ + Oxygen <=> (4S)-Limonene-1,2-epoxide + NAD+ + H2O (R09385, EC 1.14.13.107). Catalysed by limonene 1,2-monooxygenase: SPYCA_3648.
* (S)-Limonene <=> (4S)-Limonene-1,2-epoxide. (S)-Limonene + NADPH + Oxygen + H+ <=> (4S)-Limonene-1,2-epoxide + NADP+ + H2O (R09389, EC 1.14.13.107). Catalysed by limonene 1,2-monooxygenase: SPYCA_3648.
* (R)-Limonene <=> Limonene-1,2-epoxide. (R)-Limonene + NADPH + Oxygen + H+ <=> Limonene-1,2-epoxide + NADP+ + H2O (R09393, EC 1.14.13.107). Catalysed by limonene 1,2-monooxygenase: SPYCA_3648.
* Ethanol <=> Acetaldehyde. Ethanol + Ubiquinone <=> Acetaldehyde + Ubiquinol (R09479, EC 1.1.5.5). Catalysed by alcohol dehydrogenase (quinone), dehydrogenase subunit: SPYCA_0318.

This pathway is Microbial metabolism in diverse environments - Sphingopyxis sp. FD7.
KEGG pathway spfd01120

Modules complete in this genome:
* Ectoine biosynthesis, aspartate => ectoine (M00033)
* Pentose phosphate pathway, non-oxidative phase, fructose-6P => ribose-5P (M00007)
* Assimilatory nitrate reduction, nitrate => ammonia (M00531)
* CAM (Crassulacean acid metabolism), dark (M00168)
* CAM (Crassulacean acid metabolism), light (M00169)
